One subsystem of Shewanella_baltica_A7_bc53_testmultiplegenomes (TheMEMOLab/SalmonMicrobialGenomeAtlas_SMGA), a genome-scale metabolic model of Shewanella baltica: 6 reactions and 10 genes.

1. b-galactosidase, EC 3.2.1.108, 3.2.1.23
   H2O + Lactose -> D-Galactose + D-glucose  (cytosol)
   Genes: Shewanella_baltica_A7_bc53__testmultiplegenomes.RAST.CDS.1074

2. Galactokinase
   ATP + D-Galactose -> ADP + D-galactopyranose 1-phosphate + H+  (cytosol)
   Genes: Shewanella_baltica_A7_bc53__testmultiplegenomes.RAST.CDS.4143 or Shewanella_baltica_A7_bc53__testmultiplegenomes.RAST.CDS.1076 or Shewanella_baltica_A7_bc53__testmultiplegenomes.RAST.CDS.4144

3. Galactose-1-Phosphate Uridylyltransferase, EC 2.7.7.10, 2.7.7.64
   D-galactopyranose 1-phosphate + H+ + UTP <-> Diphosphate + UDP-D-galactose(2-)  (cytosol)
   Genes: Shewanella_baltica_A7_bc53__testmultiplegenomes.RAST.CDS.1075

4. UDPglucose 4-Epimerase, EC 5.1.3.2
   UDPglucose <-> UDP-D-galactose(2-)  (cytosol)
   Genes: Shewanella_baltica_A7_bc53__testmultiplegenomes.RAST.CDS.1637 or Shewanella_baltica_A7_bc53__testmultiplegenomes.RAST.CDS.3236 or Shewanella_baltica_A7_bc53__testmultiplegenomes.RAST.CDS.1078 or Shewanella_baltica_A7_bc53__testmultiplegenomes.RAST.CDS.1534

5. UDPglucose-Hexose-1-Phosphate Uridylyltransferase, EC 2.7.7.12
   D-galactopyranose 1-phosphate + UDPglucose <-> D-Glucose 1-phosphate + UDP-D-galactose(2-)  (cytosol)
   Genes: Shewanella_baltica_A7_bc53__testmultiplegenomes.RAST.CDS.1075

6. UTP-Glucose-1-Phosphate Uridylyltransferase
   D-Glucose 1-phosphate + H+ + UTP <-> Diphosphate + UDPglucose  (cytosol)
   Genes: Shewanella_baltica_A7_bc53__testmultiplegenomes.RAST.CDS.3235

Genes: Shewanella_baltica_A7_bc53__testmultiplegenomes.RAST.CDS.4143, Shewanella_baltica_A7_bc53__testmultiplegenomes.RAST.CDS.1076, Shewanella_baltica_A7_bc53__testmultiplegenomes.RAST.CDS.4144, Shewanella_baltica_A7_bc53__testmultiplegenomes.RAST.CDS.1075, Shewanella_baltica_A7_bc53__testmultiplegenomes.RAST.CDS.3235, Shewanella_baltica_A7_bc53__testmultiplegenomes.RAST.CDS.1074, Shewanella_baltica_A7_bc53__testmultiplegenomes.RAST.CDS.1637, Shewanella_baltica_A7_bc53__testmultiplegenomes.RAST.CDS.3236, Shewanella_baltica_A7_bc53__testmultiplegenomes.RAST.CDS.1078, Shewanella_baltica_A7_bc53__testmultiplegenomes.RAST.CDS.1534

Subsystem: Galactose metabolism